1839807.4 (emmamglass/ProbioticsAndWomensHealth): Metabolism of xenobiotics by cytochrome P450
Organism: Rappaport israeli
20 reactions and 4 genes.
The model file names no subsystems; reactions are grouped by the subsystem or pathway that their identifiers have in BiGG, VMH, KEGG or MetaCyc, so a group may be only a fragment of its pathway.
The model names genes by KEGG entries, such as nci:NCTC10296_01347. These are probably homologs, not this organism's own genes.

1. glutathione-S-transferase (rxn16246_c), EC 2.5.1.18
   GSH + 2,3-Epoxyaflatoxin B1 <-> Aflatoxin B1exo-8,9-epoxide-GSH  (cytosol)
   Genes: nci:NCTC10296_01347 or cpra:CPter91_2151 or cmp:Cha6605_2176

2. 1,1-Dichloroethylene-Epoxide:Glutathione S-(Chloroepoxyethyl)Transferase [2-(S-Glutathionyl)Acetyl-Chloride-Forming] (rxn04895_c), EC 2.5.1.18
   2,2-Dichlorooxirane + GSH <-> 2-(S-Glutathionyl)acetyl chloride + Cl- + H+  (cytosol)
   Genes: nci:NCTC10296_01347 or cpra:CPter91_2151 or cmp:Cha6605_2176

3. Trichloroethene:Glutathione S-(1,2-Dichlorovinyl)Transferase (rxn04903_c), EC 2.5.1.18
   TCE + GSH <-> DCVG + H+ + Cl-  (cytosol)
   Genes: nci:NCTC10296_01347 or cpra:CPter91_2151 or cmp:Cha6605_2176

4. 2-(S-Glutathionyl)Acetyl-Chloride:Glutathione 2-(S-Glutathionyl)Acetyltransferase (rxn07181_c), EC 2.5.1.18
   GSH + 2-(S-Glutathionyl)acetyl chloride <-> 2-(S-Glutathionyl)acetyl glutathione + H+ + Cl-  (cytosol)
   Genes: nci:NCTC10296_01347 or cpra:CPter91_2151 or cmp:Cha6605_2176

5. Chloroacetyl-Chloride:Glutathione S-Chloroacetyltransferase (rxn04896_c), EC 2.5.1.18
   Chloroacetyl chloride + GSH <-> S-(2-Chloroacetyl)glutathione + H+ + Cl-  (cytosol)
   Genes: nci:NCTC10296_01347 or cpra:CPter91_2151 or cmp:Cha6605_2176

6. 1-Nitro-5-Hydroxy-6-Glutathionyl-5,6-Dihydronaphthalene Glutathione-Lyase (Epoxide-Forming) (rxn04832_c), EC 2.5.1.18
   1-Nitronaphthalene-5,6-oxide + GSH <-> 1-Nitro-5-hydroxy-6-glutathionyl-5,6-dihydronaphthalene  (cytosol)
   Genes: nci:NCTC10296_01347 or cpra:CPter91_2151 or cmp:Cha6605_2176

7. 1-Nitro-7-Hydroxy-8-Glutathionyl-7,8-Dihydronaphthalene Glutathione-Lyase (Epoxide-Forming) (rxn04830_c), EC 2.5.1.18
   1-Nitronaphthalene-7,8-oxide + GSH <-> 1-Nitro-7-hydroxy-8-glutathionyl-7,8-dihydronaphthalene  (cytosol)
   Genes: nci:NCTC10296_01347 or cpra:CPter91_2151 or cmp:Cha6605_2176

8. 2,3-Dihydro-2-S-Glutathionyl-3-Hydroxy Bromobenzene Glutathione-Lyase (Epoxide-Forming) (rxn04873_c), EC 2.5.1.18
   Bromobenzene-2,3-oxide + GSH <-> 2,3-Dihydro-2-S-glutathionyl-3-hydroxy bromobenzene  (cytosol)
   Genes: nci:NCTC10296_01347 or cpra:CPter91_2151 or cmp:Cha6605_2176

9. 7,8-dihydro-7-hydroxy-8-S-glutathionyl-benzo[a]pyrene hydrolase (rxn15652_c), EC 2.5.1.18
   Benzo[a]pyrene-cis-7,8-dihydrodiol + GSH <-> 7,8-Dihydro-7-hydroxy-8-S-glutathionyl-benzo[a]pyrene + H2O  (cytosol)
   Genes: nci:NCTC10296_01347 or cpra:CPter91_2151 or cmp:Cha6605_2176

10. (1S)-Hydroxy-(2S)-Glutathionyl-1,2-Dihydronaphthalene Glutathione-Lyase (Epoxide-Forming) (rxn04811_c), EC 2.5.1.18
   (1S,2R)-Naphthalene epoxide + GSH <-> (1S)-Hydroxy-(2S)-glutathionyl-1,2-dihydronaphthalene  (cytosol)
   Genes: nci:NCTC10296_01347 or cpra:CPter91_2151 or cmp:Cha6605_2176

11. S-(2,2-Dichloro-1-Hydroxy)Ethyl-Glutathione 2,2-Dichloroacetaldehyde-Lyase (Glutathione-Forming) (rxn04894_c), EC 2.5.1.18
   2,2-Dichloroacetaldehyde + GSH <-> S-(2,2-Dichloro-1-hydroxy)ethyl glutathione  (cytosol)
   Genes: nci:NCTC10296_01347 or cpra:CPter91_2151 or cmp:Cha6605_2176

12. 4,5-Dihydro-4-Hydroxy-5-S-Glutathionyl-Benzo[A]Pyrene Glutathione-Lyase (Epoxide-Forming) (rxn04886_c), EC 2.5.1.18
   Benzo[a]pyrene-4,5-oxide + GSH <-> 4,5-Dihydro-4-hydroxy-5-S-glutathionyl-benzo[a]pyrene  (cytosol)
   Genes: nci:NCTC10296_01347 or cpra:CPter91_2151 or cmp:Cha6605_2176

13. 2-Bromoacetaldehyde:Glutathione S-(Formylmethyl)Transferase (rxn31883_c), EC 2.5.1.18
   2-Bromoacetaldehyde + GSH <-> HBr + S-(Formylmethyl)glutathione + H+  (cytosol)
   Genes: nci:NCTC10296_01347 or cpra:CPter91_2151 or cmp:Cha6605_2176

14. 1,2-Dibromoethane:Glutathione Ethylenetransferase (rxn32152_c), EC 2.5.1.18
   1,2-Dibromoethane + GSH <-> Glutathione episulfonium ion + H+ + 2 HBr  (cytosol)
   Genes: nci:NCTC10296_01347 or cpra:CPter91_2151 or cmp:Cha6605_2176

15. (1R)-Glutathionyl-(2R)-Hydroxy-1,2-Dihydronaphthalene Glutathione-Lyase (Epoxide-Forming) (rxn04810_c), EC 2.5.1.18
   GSH + (1S,2R)-Naphthalene epoxide <-> (1R)-Glutathionyl-(2R)-hydroxy-1,2-dihydronaphthalene  (cytosol)
   Genes: nci:NCTC10296_01347 or cpra:CPter91_2151 or cmp:Cha6605_2176

16. 3,4-Dihydro-3-Hydroxy-4-S-Glutathionyl Bromobenzene Glutathione-Lyase (Epoxide-Forming) (rxn04872_c), EC 2.5.1.18
   Bromobenzene-3,4-oxide + GSH <-> 3,4-Dihydro-3-hydroxy-4-S-glutathionyl bromobenzene  (cytosol)
   Genes: nci:NCTC10296_01347 or cpra:CPter91_2151 or cmp:Cha6605_2176

17. 1-Nitro-5-Glutathionyl-6-Hydroxy-5,6-Dihydronaphthalene Glutathione-Lyase (Epoxide-Forming) (rxn04833_c), EC 2.5.1.18
   GSH + 1-Nitronaphthalene-5,6-oxide <-> 1-Nitro-5-glutathionyl-6-hydroxy-5,6-dihydronaphthalene  (cytosol)
   Genes: nci:NCTC10296_01347 or cpra:CPter91_2151 or cmp:Cha6605_2176

18. (1R)-Hydroxy-(2R)-Glutathionyl-1,2-Dihydronaphthalene Glutathione-Lyase (Epoxide-Forming) (rxn04809_c), EC 2.5.1.18
   (1R,2S)-Naphthalene epoxide + GSH <-> (1R)-Hydroxy-(2R)-glutathionyl-1,2-dihydronaphthalene  (cytosol)
   Genes: nci:NCTC10296_01347 or cpra:CPter91_2151 or cmp:Cha6605_2176

19. 1-Nitro-7-Glutathionyl-8-Hydroxy-7,8-Dihydronaphthalene Glutathione-Lyase (Epoxide-Forming) (rxn04831_c), EC 2.5.1.18
   GSH + 1-Nitronaphthalene-7,8-oxide <-> 1-Nitro-7-glutathionyl-8-hydroxy-7,8-dihydronaphthalene  (cytosol)
   Genes: nci:NCTC10296_01347 or cpra:CPter91_2151 or cmp:Cha6605_2176

20. Trichloroethanol:NAD+ oxidoreductase (rxn32682_c), EC 1.1.1.1
   Chloral hydrate + NADH + H+ <-> Trichloroethanol + H2O + NAD  (cytosol)
   Genes: bmk:DM80_4368

Genes: nci:NCTC10296_01347, cpra:CPter91_2151, cmp:Cha6605_2176, bmk:DM80_4368